Path2Models BMID000000142032: Reactions with no subsystem (part 3 of 5)
Organism: Rhodobacter sphaeroides (strain ATCC 17025 / ATH 2.4.3)
640 reactions and 471 genes.

- CoA + 3-methyl-2-oxobutanoate + NAD(+) ⇌ NADH(2-) + CO(2) + isobutyryl-CoA in the intracellular. 3-methyl-2-oxobutanoate:NAD+ oxidoreductase (CoA-mehtylpropanoylating) (EC 1.2.1.25), encoded by MetaCyc_GHE1_2421_MONOMER.
- CoA + (S)-3-methyl-2-oxovalerate + NAD(+) ⇌ NADH(2-) + CO(2) + 2-methylbutanoyl-CoA in the intracellular. (S)-3-methyl-2-oxopentanoate:NAD+ 2-oxidoreductase (CoA-methylbutanoylating) (EC 1.2.1.-, 1.2.1.25), encoded by MetaCyc_GHE1_1404_MONOMER.
- an oxidized electron-transfer flavoprotein + 2-methylbutanoyl-CoA ⇌ a reduced electron-transfer flavoprotein + 2-methylbut-2-enoyl-CoA in the intracellular. MNXR36760_i (EC 1.3.8.5), no gene assigned.
- H2O + an oxidized electron-transfer flavoprotein + sarcosine ⇌ a reduced electron-transfer flavoprotein + glycine + formaldehyde in the intracellular. MNXR24757_i (EC 1.5.8.3), no gene assigned.
- crotonoyl-CoA(4-) + a reduced electron-transfer flavoprotein ⇌ an oxidized electron-transfer flavoprotein + butanoyl-CoA in the intracellular. MNXR20180_i (EC 1.3.8.1), no gene assigned.
- glycine + a [glycine-cleavage complex H protein] N6-lipoyl-L-lysine ⇌ a [glycine-cleavage complex H protein] N6-aminomethyldihydrolipoyl-L-lysine + CO(2) in the intracellular. MNXR20389_i (EC 1.4.4.2), encoded by MetaCyc_GHE1_3626_MONOMER or MetaCyc_GHE1_3624_MONOMER.
- a [glycine-cleavage complex H protein] N6-aminomethyldihydrolipoyl-L-lysine + (6S)-5,6,7,8-tetrahydrofolate ⇌ a [glycine-cleavage complex H protein] N6-dihydrolipoyl-L-lysine + NH4(+) + (6R)-5,10-methylenetetrahydrofolate in the intracellular. MNXR20390_i (EC 2.1.2.10), encoded by MetaCyc_GHE1_3347_MONOMER or MetaCyc_GHE1_3626_MONOMER.
- H(+) + NADH(2-) + a [glycine-cleavage complex H protein] N6-lipoyl-L-lysine ⇌ a [glycine-cleavage complex H protein] N6-dihydrolipoyl-L-lysine + NAD(+) in the intracellular. MNXR23378_i (EC 1.8.1.4), encoded by MetaCyc_GHE1_1404_MONOMER or MetaCyc_GHE1_3626_MONOMER or MetaCyc_GHE1_3174_MONOMER.
- H(+) + NADH(2-) + a trans-delta2-cis-delta19-C38:2-[acp] ⇌ a cis-delta19-C38:1-[acp] + NAD(+) in the intracellular. MNXR64015_i (EC 1.3.1.-), encoded by MetaCyc_GHE1_2379_MONOMER or MetaCyc_GHE1_4021_MONOMER.
- a cis-delta19-C38:1-[acp] + a malonyl-[acp] ⇌ a cis-delta21-3-oxo-C40:1-[acp] + CO(2) + holo-[acyl-carrier protein] in the intracellular. MNXR64018_i (EC 2.3.1.41), encoded by MetaCyc_GHE1_2399_MONOMER or MetaCyc_GHE1_3239_MONOMER.
- a 1,2-diacylglycerol-3-phosphate + holo-[acyl-carrier protein] ⇌ 1-acyl-sn-glycerol 3-phosphate + acyl-[acyl-carrier protein] in the intracellular. acyl-ACP:1-acyl-sn-glycerol-3-phosphate 2-O-acyltransferase (EC 2.3.1.51), no gene assigned.
- sn-glycerol 3-phosphate(2-) + acyl-[acyl-carrier protein] ⇌ 1-acyl-sn-glycerol 3-phosphate + holo-[acyl-carrier protein] in the intracellular. acyl-ACP:sn-glycerol-3-phosphate 1-O-acyltransferase (EC 2.3.1.15), encoded by MetaCyc_GHE1_3238_MONOMER.
- a 3-oxo-pimelyl-[acp] methyl ester + CO(2) + holo-[acyl-carrier protein] ⇌ a glutaryl-[acp] methyl ester + a malonyl-[acp] in the intracellular. MNXR37413_i (EC 2.3.1.41), encoded by MetaCyc_GHE1_2399_MONOMER or MetaCyc_GHE1_3239_MONOMER.
- H(+) + an enoylglutaryl-[acp] methyl ester + NADPH ⇌ a glutaryl-[acp] methyl ester + NADP(+) in the intracellular. MNXR21508_i (EC 1.3.1.10), encoded by MetaCyc_GHE1_2379_MONOMER or MetaCyc_GHE1_4021_MONOMER.
- H(+) + ethyl-2-methylacetoacetate + NADPH ⇌ ethyl-(2R)-methyl-(3S)-hydroxybutanoate + NADP(+) in the intracellular. MNXR11371_i (EC 1.1.1.274), encoded by MetaCyc_GHE1_2942_MONOMER.
- H(+) + NADPH + 2,5-didehydro-D-gluconate ⇌ NADP(+) + 2-dehydro-D-gluconate in the intracellular. 2-dehydro-D-gluconate:NADP+ 2-oxidoreductase (EC 1.1.1.274), encoded by MetaCyc_GHE1_2942_MONOMER.
- H(+) + 3alpha,12alpha-dihydroxy-7-oxo-5beta-cholanate + NADPH ⇌ 7-epicholate + NADP(+) in the intracellular. MNXR9994_i (EC 1.1.1.201), no gene assigned.
- H(+) + (S)-2-hydroxy-2-ethyl-3-oxobutanoate + NADPH ⇌ (2R,3R)-2,3-dihydroxy-3-methylpentanoate + NADP(+) in the intracellular. MNXR3146_i (EC 1.1.1.86), encoded by MetaCyc_GHE1_1980_MONOMER.
- H(+) + 3-oxo-fatty acyl-CoA(4-) + NADPH ⇌ NADP(+) + a (3R)-3-hydroxyacyl-CoA in the intracellular. MNXR62894_i (EC 1.1.1.36), encoded by MetaCyc_GHE1_3794_MONOMER.
- a cis-2-enoyl-CoA + H2O ⇌ a (3R)-3-hydroxyacyl-CoA in the intracellular. MNXR22956_i (EC 4.2.1.17), encoded by MetaCyc_GHE1_3335_MONOMER.
- H(+) + 3alpha,7alpha-dihydroxy-12-oxo-5beta-cholanate + NADPH ⇌ 3alpha,7alpha,12beta-trihydroxy-5beta-cholanate + NADP(+) in the intracellular. 12beta-hydroxysteroid:NADP+ 12-oxidoreductase (EC 1.1.1.238), no gene assigned.
- H(+) + NADPH + precorrin-6A ⇌ NADP(+) + precorrin-6B in the intracellular. MNXR32099_i (EC 1.3.1.54), encoded by MetaCyc_GHE1_2849_MONOMER.
- 2 H(+) + riboflavin + NADPH ⇌ H(+) + reduced riboflavin + NADP(+) in the intracellular. reduced-riboflavin:NADP+ oxidoreductase (EC 1.5.1.30, 1.5.1.41), encoded by MetaCyc_GHE1_2100_MONOMER or MetaCyc_GHE1_2730_MONOMER.
- 5 H2O + 3 NADP(+) + divinyl protochlorophyllide a ⇌ 3 H(+) + 3 dioxygen + 3 NADPH + magnesium-protoporphyrin IX 13-monomethyl ester in the intracellular. magnesium-protoporphyrin IX monomethyl ester (oxidative) cyclase (EC 1.14.13.81), encoded by MetaCyc_GHE1_2328_MONOMER.
- nitroethane + dioxygen ⇌ nitrite + acetaldehyde + MNXM9214_i in the intracellular. MNXR19333_i (EC 1.13.12.16), encoded by MetaCyc_GHE1_4016_MONOMER.
- 2 H2O + acetaldehyde ⇌ hydrogen peroxide + ethanol in the intracellular. MNXR1047_i (EC 1.11.1.6), encoded by MetaCyc_GHE1_619_MONOMER or MetaCyc_GHE1_1935_MONOMER or MetaCyc_GHE1_3223_MONOMER.
- ethanol + phosphate ⇌ ethyl phosphate(2-) + H2O in the intracellular. MNXR23435_i (EC 3.1.3.1), encoded by MetaCyc_GHE1_4216_MONOMER.
- 4-fluoro-L-threonine zwitterion + acetaldehyde ⇌ L-threonine zwitterion + fluoroacetaldehyde in the intracellular. fluoroacetaldehyde:L-threonine aldehydetransferase (EC 2.2.1.8), no gene assigned.
- nitrite + ferricytochrome ⇌ nitrate + ferrocytochrome in the intracellular. MNXR62049_i (EC 1.9.6.1), encoded by MetaCyc_GHE1_536_MONOMER or MetaCyc_GHE1_183_MONOMER.
- H(+) + 6-(2-azaniumyl-2-carboxylatoethyl)-7,8-dioxo-1,2,3,4,7,8-hexahydroquinoline-2,4-dicarboxylate + 3 dioxygen ⇌ 4,5-dioxo-4,5-dihydro-1H-pyrrolo[2,3-f]quinoline-2,7,9-tricarboxylate + 2 H2O + 2 hydrogen peroxide in the intracellular. MNXR19275_i (EC 1.3.3.11), encoded by MetaCyc_GHE1_1717_MONOMER.
- (R)-2-hydroxyglutarate + dioxygen ⇌ 2-oxoglutarate + hydrogen peroxide in the intracellular. MNXR24262_i (EC 1.1.3.-), encoded by MetaCyc_GHE1_3717_MONOMER.
- 2-oxoglutarate + aromatic amino acid ⇌ L-glutamate + an aromatic oxo-acid in the intracellular. MNXR61606_i (EC 2.6.1.57), encoded by MetaCyc_GHE1_1451_MONOMER.
- a 5,10-methylene-tetrahydrofolate + ATP + L-glutamate ⇌ a 5,10-methylene-tetrahydrofolate + ADP + phosphate in the intracellular. MNXR37935_i (EC 6.3.2.17), encoded by MetaCyc_GHE1_4312_MONOMER.
- ATP + an N10-formyl-tetrahydrofolate + L-glutamate ⇌ ADP + an N10-formyl-tetrahydrofolate + phosphate in the intracellular. MNXR37110_i (EC 6.3.2.17), encoded by MetaCyc_GHE1_4312_MONOMER.
- 5,10-methenyl-tetrahydropteroyl-[γ-Glu](n) + H2O ⇌ an N10-formyl-tetrahydrofolate in the intracellular. MNXR22733_i (EC 3.5.4.9), encoded by MetaCyc_GHE1_1900_MONOMER.
- 2 H2O + 2 ATP + 2 L-glutamine zwitterion + cobyrinate ⇌ 3 H(+) + 2 ADP + 2 L-glutamate + 2 phosphate + cob(II)yrinic acid a,c diamide(4-) in the intracellular. MNXR63614_i (EC 6.3.5.11), encoded by MetaCyc_GHE1_2960_MONOMER or MetaCyc_GHE1_3991_MONOMER or MetaCyc_GHE1_130_MONOMER or MetaCyc_GHE1_43_MONOMER.
- H(+) + 2-oxoglutarate + an aminated amine donor ⇌ L-glutamate + a deaminated amine donor in the intracellular. MNXR62712_i (EC 2.6.1.-), no gene assigned.
- D-threo-isocitrate(3-) + NADP(+) ⇌ CO(2) + 2-oxoglutarate + NADPH in the intracellular. MNXR3069_i (EC 1.1.1.42), encoded by MetaCyc_GHE1_1492_MONOMER.
- 2 H(+) + a [2-oxoglutarate dehydrogenase E2 protein] N6-lipoyl-L-lysine + 2-oxoglutarate ⇌ a [2-oxoglutarate dehydrogenase E2 protein] N6-S-succinyldihydrolipoyl-L-lysine + CO(2) in the intracellular. MNXR19607_i (EC 1.2.4.2), encoded by MetaCyc_GHE1_1407_MONOMER.
- H(+) + a [2-oxoglutarate dehydrogenase E2 protein] N6-dihydrolipoyl-L-lysine + succinyl-CoA ⇌ CoA + a [2-oxoglutarate dehydrogenase E2 protein] N6-S-succinyldihydrolipoyl-L-lysine in the intracellular. MNXR63852_i (EC 2.3.1.61), encoded by MetaCyc_GHE1_1406_MONOMER or MetaCyc_GHE1_2420_MONOMER.
- H(+) + H2O + (Z)-2-methyl-ureidoperacrylic acid ⇌ CO(2) + NH4(+) + (Z)-2-hydroxy-3-aminoperacrylic acid in the intracellular. (Z)-2-methylureidoacrylate peracid amidohydrolase (EC 3.5.1.10, 3.5.1.110), encoded by MetaCyc_GHE1_4298_MONOMER.
- H2O + (Z)-2-methyl-ureidoperacrylic acid ⇌ H(+) + (Z)-2-hydroxy-3-aminoperacrylic acid + carbamate in the intracellular. (Z)-2-methylureidoacrylate-peracid amidohydrolase (EC 3.5.1.-, 3.5.1.110), encoded by MetaCyc_GHE1_4298_MONOMER.
- (S)-3-methyl-2-oxovalerate + an [apo BCAA dehydrogenase E2 protein] N6-lipoyl-L-lysine ⇌ [lipoamide acyltransferase] N6-S-[2-methylbutanoyl]dihydrolipoyl-L-lysine + CO(2) in the intracellular. MNXR20554_i (EC 1.2.4.4), no gene assigned.
- 2-methylbutanoyl-CoA + an [apo BCAA dehydrogenase E2 protein] N6-dihydrolipoyl-L-lysine ⇌ [lipoamide acyltransferase] N6-S-[2-methylbutanoyl]dihydrolipoyl-L-lysine + CoA in the intracellular. MNXR37192_i (EC 2.3.1.168), no gene assigned.
- a 3-oxo-cis-Δ9-hexadecenoyl-[acp] + CO(2) + holo-[acyl-carrier protein] ⇌ a cis-Δ7-tetradecenoyl-[acp] + a malonyl-[acp] in the intracellular. MNXR37316_i (EC 2.3.1.41), encoded by MetaCyc_GHE1_2399_MONOMER or MetaCyc_GHE1_3239_MONOMER.
- H(+) + a trans-Δ3-cis-Δ7-tetradecenoyl-[acp] + NADPH ⇌ a cis-Δ7-tetradecenoyl-[acp] + NADP(+) in the intracellular. MNXR20967_i (EC 1.3.1.10), encoded by MetaCyc_GHE1_2379_MONOMER or MetaCyc_GHE1_4021_MONOMER.
- H(+) + NADPH + a trans oct-2-enoyl-[acp] ⇌ NADP(+) + an octanoyl-[acp] in the intracellular. MNXR23869_i (EC 1.3.1.39), no gene assigned.
- H(+) + NADH(2-) + a trans oct-2-enoyl-[acp] ⇌ an octanoyl-[acp] + NAD(+) in the intracellular. MNXR23950_i (EC 1.3.1.9), no gene assigned.
- CO(2) + a 3-oxo-decanoyl-[acp] + holo-[acyl-carrier protein] ⇌ an octanoyl-[acp] + a malonyl-[acp] in the intracellular. MNXR37882_i (EC 2.3.1.41), encoded by MetaCyc_GHE1_2399_MONOMER or MetaCyc_GHE1_3239_MONOMER.
- H(+) + an octanoyl-[acp] + malonyl-CoA ⇌ CoA + CO(2) + a 3-oxo-decanoyl-[acp] in the intracellular. MNXR63794_i (EC 2.3.1.41), encoded by MetaCyc_GHE1_2399_MONOMER or MetaCyc_GHE1_3239_MONOMER.
- H(+) + NADPH + a 3-oxo-decanoyl-[acp] ⇌ NADP(+) + an (R)-3-hydroxydecanoyl-[acp] in the intracellular. MNXR23871_i (EC 1.1.1.100), no gene assigned.
- H2O + a trans-Δ2-decenoyl-[acp] ⇌ an (R)-3-hydroxydecanoyl-[acp] in the intracellular. MNXR20342_i (EC 4.2.1.59), no gene assigned.
- an (R)-3-hydroxydecanoyl-[acp] ⇌ a trans-Δ2-decenoyl-[acp] + H2O in the intracellular. FABAUNSATDEHYDR-RXN, encoded by MetaCyc_GHE1_1250_MONOMER.
- a cis-Δ3-decenoyl-[acp] ⇌ a trans-Δ2-decenoyl-[acp] in the intracellular. MNXR20037_i (EC 5.3.3.14), no gene assigned.
- H(+) + NADPH + a trans-Δ2-decenoyl-[acp] ⇌ NADP(+) + a decanoyl-[acp] in the intracellular. MNXR23872_i (EC 1.3.1.39), no gene assigned.
- CO(2) + a 3-oxo-dodecanoyl-[acp] + holo-[acyl-carrier protein] ⇌ a decanoyl-[acp] + a malonyl-[acp] in the intracellular. MNXR37883_i (EC 2.3.1.41), encoded by MetaCyc_GHE1_2399_MONOMER or MetaCyc_GHE1_3239_MONOMER.
- H(+) + a decanoyl-[acp] + malonyl-CoA ⇌ CoA + CO(2) + a 3-oxo-dodecanoyl-[acp] in the intracellular. MNXR63795_i (EC 2.3.1.41), encoded by MetaCyc_GHE1_2399_MONOMER or MetaCyc_GHE1_3239_MONOMER.
- H(+) + NADPH + a 3-oxo-dodecanoyl-[acp] ⇌ a (R)-3-hydroxydodecanoyl-[acp] + NADP(+) in the intracellular. MNXR23874_i (EC 1.1.1.100), no gene assigned.
- H2O + a trans dodec-2-enoyl-[acp] ⇌ a (R)-3-hydroxydodecanoyl-[acp] in the intracellular. MNXR23875_i (EC 4.2.1.59), no gene assigned.
- H(+) + NADPH + a trans tetradec-2-enoyl-[acp] ⇌ NADP(+) + a myristoyl-[acp] in the intracellular. MNXR23880_i (EC 1.3.1.39), no gene assigned.
- CO(2) + a 3-oxo-palmitoyl-[acp] + holo-[acyl-carrier protein] ⇌ a myristoyl-[acp] + a malonyl-[acp] in the intracellular. MNXR37885_i (EC 2.3.1.41), encoded by MetaCyc_GHE1_2399_MONOMER or MetaCyc_GHE1_3239_MONOMER.
- holo-[acyl-carrier protein] + Kdo2-lipid A(6-) ⇌ (KDO)2-(lauroyl)-lipid IVA + a myristoyl-[acp] in the intracellular. MNXR37201_i (EC 2.3.1.-), encoded by MetaCyc_GHE1_3602_MONOMER.
- H(+) + a myristoyl-[acp] + malonyl-CoA ⇌ CoA + CO(2) + a 3-oxo-palmitoyl-[acp] in the intracellular. MNXR63797_i (EC 2.3.1.41), encoded by MetaCyc_GHE1_2399_MONOMER or MetaCyc_GHE1_3239_MONOMER.
- H(+) + NADPH + a 3-oxo-palmitoyl-[acp] ⇌ an (R)-3-hydroxypalmitoyl-[acp] + NADP(+) in the intracellular. MNXR23882_i (EC 1.1.1.100), no gene assigned.
- H2O + a trans hexadecenoyl-[acp] ⇌ an (R)-3-hydroxypalmitoyl-[acp] in the intracellular. MNXR20008_i (EC 4.2.1.59), no gene assigned.
- H(+) + a 3-oxo-cis-Δ9-hexadecenoyl-[acp] + NADPH ⇌ a 3R-hydroxy cis Δ9-hexadecenoyl-[acp] + NADP(+) in the intracellular. MNXR20969_i (EC 1.1.1.100), no gene assigned.
- a 3R-hydroxy cis Δ9-hexadecenoyl-[acp] ⇌ a trans-Δ3-cis-Δ9-hexadecenoyl-[acp] + H2O in the intracellular. MNXR20970_i (EC 4.2.1.59), no gene assigned.
- H(+) + a trans-Δ3-cis-Δ9-hexadecenoyl-[acp] + NADPH ⇌ NADP(+) + a palmitoleoyl-[acp] in the intracellular. MNXR20971_i (EC 1.3.1.10), encoded by MetaCyc_GHE1_2379_MONOMER or MetaCyc_GHE1_4021_MONOMER.
- a 3-oxo-cis-vaccenoyl-[acp] + CO(2) + holo-[acyl-carrier protein] ⇌ a palmitoleoyl-[acp] + a malonyl-[acp] in the intracellular. MNXR36778_i (EC 2.3.1.179), no gene assigned.
- H2O + a palmitoleoyl-[acp] ⇌ H(+) + holo-[acyl-carrier protein] + palmitoleate in the intracellular. MNXR37888_i (EC 3.1.2.14), no gene assigned.
- an α-meroacyl-AMP + ADP + phosphate + holo-[acyl-carrier protein] ⇌ a C52-α-meroacyl-[acp] + ATP in the intracellular. MNXR38023_i (EC 6.2.1.-), encoded by MetaCyc_GHE1_3568_MONOMER.
- a trans-methoxy-meroacyl-AMP + ADP + phosphate + holo-[acyl-carrier protein] ⇌ a trans-methoxy-C60-meroacyl-[acp] + ATP in the intracellular. MNXR38026_i (EC 6.2.1.-), encoded by MetaCyc_GHE1_3568_MONOMER.
- a trans-methoxy-C60-meroacyl-[acp] ⇌ a trans-delta18-37-hydroxy-38-methyl-C58:1-[acp] in the intracellular. MNXR24497_i (EC 2.1.1.-), encoded by MetaCyc_GHE1_2144_MONOMER.
- a cis-methoxy-meroacyl-AMP + ADP + phosphate + holo-[acyl-carrier protein] ⇌ a cis-methoxy-C59-meroacyl-[acp] + ATP in the intracellular. MNXR38025_i (EC 6.2.1.-), encoded by MetaCyc_GHE1_3568_MONOMER.
- H2O + a palmitoyl-[acp] ⇌ H(+) + palmitate + holo-[acyl-carrier protein] in the intracellular. MNXR37887_i (EC 3.1.2.14), no gene assigned.
- a 3-oxo-cis-Δ7-tetradecenoyl-[acp] + CO(2) + holo-[acyl-carrier protein] ⇌ a cis-Δ5-dodecenoyl-[acp] + a malonyl-[acp] in the intracellular. MNXR37315_i (EC 2.3.1.41), encoded by MetaCyc_GHE1_2399_MONOMER or MetaCyc_GHE1_3239_MONOMER.
- H(+) + a trans-Δ3-cis-Δ5-dodecenoyl-[acp] + NADPH ⇌ a cis-Δ5-dodecenoyl-[acp] + NADP(+) in the intracellular. MNXR24132_i (EC 1.3.1.10), encoded by MetaCyc_GHE1_2379_MONOMER or MetaCyc_GHE1_4021_MONOMER.
- H(+) + a 3-oxo-cis-Δ5-dodecenoyl-[acp] + NADPH ⇌ a 3R-hydroxy cis Δ5-dodecenoyl-[acp] + NADP(+) in the intracellular. MNXR24130_i (EC 1.1.1.100), no gene assigned.
- a trans-Δ3-cis-Δ5-dodecenoyl-[acp] + H2O ⇌ a 3R-hydroxy cis Δ5-dodecenoyl-[acp] in the intracellular. MNXR24131_i (EC 4.2.1.59), no gene assigned.
- H(+) + NADPH + a 3-oxo-octanoyl-[acp] ⇌ a (R)-3-hydroxyoctanoyl-[acp] + NADP(+) in the intracellular. MNXR23868_i (EC 1.1.1.100), no gene assigned.
- H2O + a trans oct-2-enoyl-[acp] ⇌ a (R)-3-hydroxyoctanoyl-[acp] in the intracellular. MNXR20007_i (EC 4.2.1.59), no gene assigned.
- H(+) + NADPH + a 3-oxo-myristoyl-[acp] ⇌ NADP(+) + an (3R)-3-hydroxymyristoyl-[acp] in the intracellular. MNXR23878_i (EC 1.1.1.100), no gene assigned.
- H2O + a trans tetradec-2-enoyl-[acp] ⇌ an (3R)-3-hydroxymyristoyl-[acp] in the intracellular. MNXR23879_i (EC 4.2.1.59), encoded by MetaCyc_GHE1_3471_MONOMER.
- H(+) + UDP-2,3-bis(3-hydroxytetradecanoyl)-D-glucosamine(2-) + holo-[acyl-carrier protein] ⇌ UDP-3-O-[(3R)-3-hydroxytetradecanoyl]-D-glucosamine(1-) + an (3R)-3-hydroxymyristoyl-[acp] in the intracellular. MNXR38093_i (EC 2.3.1.191), encoded by MetaCyc_GHE1_2364_MONOMER.
- UDP-N-acetyl-alpha-D-glucosamine(2-) + an (3R)-3-hydroxymyristoyl-[acp] ⇌ UDP-3-O-[(3R)-3-hydroxytetradecanoyl]-N-acetyl-alpha-D-glucosamine + holo-[acyl-carrier protein] in the intracellular. MNXR38095_i (EC 2.3.1.129), encoded by MetaCyc_GHE1_3470_MONOMER.
- a cis-delta11-3-oxo-C30:1-[acp] + CO(2) + holo-[acyl-carrier protein] ⇌ a cis-delta9-C28:1-[acp] + a malonyl-[acp] in the intracellular. MNXR64020_i (EC 2.3.1.41), encoded by MetaCyc_GHE1_2399_MONOMER or MetaCyc_GHE1_3239_MONOMER.
- H(+) + NADH(2-) + a trans-delta2-cis-delta9-C28:2-[acp] ⇌ a cis-delta9-C28:1-[acp] + NAD(+) in the intracellular. MNXR64042_i (EC 1.3.1.-), encoded by MetaCyc_GHE1_2379_MONOMER or MetaCyc_GHE1_4021_MONOMER.
- H(+) + NADH(2-) + a trans-delta2-cis,cis-delta15,27-C46:3-[acp] ⇌ a cis,cis-delta15,27-C46:2-[acp] + NAD(+) in the intracellular. MNXR64072_i (EC 1.3.1.-), encoded by MetaCyc_GHE1_2379_MONOMER or MetaCyc_GHE1_4021_MONOMER.
- H(+) + NADH(2-) + a [2-oxoglutarate dehydrogenase E2 protein] N6-lipoyl-L-lysine ⇌ a [2-oxoglutarate dehydrogenase E2 protein] N6-dihydrolipoyl-L-lysine + NAD(+) in the intracellular. MNXR22917_i (EC 1.8.1.4), encoded by MetaCyc_GHE1_1404_MONOMER or MetaCyc_GHE1_3174_MONOMER.
- H(+) + NADH(2-) + a trans-delta2-cis,cis-delta17,35-C54:3-[acp] ⇌ a cis,cis-delta17,35-C54:2-[acp] + NAD(+) in the intracellular. MNXR64041_i (EC 1.3.1.-), encoded by MetaCyc_GHE1_2379_MONOMER or MetaCyc_GHE1_4021_MONOMER.
- H(+) + NADH(2-) + a [lipoyl-carrier protein] N6-lipoyl-L-lysine ⇌ a [lipoyl-carrier protein] N6-dihydrolipoyl-L-lysine + NAD(+) in the intracellular. MNXR61473_i (EC 1.8.1.4), encoded by MetaCyc_GHE1_1404_MONOMER or MetaCyc_GHE1_3174_MONOMER.
- H(+) + NADH(2-) + a trans-octadec-2-enoyl-[acp] ⇌ a stearoyl-[acp] + NAD(+) in the intracellular. MNXR23934_i (EC 1.3.1.9), no gene assigned.
- H2O + a stearoyl-[acp] ⇌ H(+) + stearate + holo-[acyl-carrier protein] in the intracellular. MNXR63775_i (EC 3.1.2.14), no gene assigned.
- CO(2) + a 3-oxo-myristoyl-[acp] + holo-[acyl-carrier protein] ⇌ a dodecanoyl-[acp] + a malonyl-[acp] in the intracellular. MNXR37884_i (EC 2.3.1.41), encoded by MetaCyc_GHE1_2399_MONOMER or MetaCyc_GHE1_3239_MONOMER.
- CO(2) + an acetoacetyl-[acp] + holo-[acyl-carrier protein] ⇌ acetyl-[acyl-carrier protein] + a malonyl-[acp] in the intracellular. MNXR47463_i (EC 2.3.1.41), encoded by MetaCyc_GHE1_2399_MONOMER or MetaCyc_GHE1_3239_MONOMER.
- a cis-delta15-C34:1-[acp] + a malonyl-[acp] ⇌ a cis-delta17-3-oxo-C36:1-[acp] + CO(2) + holo-[acyl-carrier protein] in the intracellular. MNXR64084_i (EC 2.3.1.41), encoded by MetaCyc_GHE1_2399_MONOMER or MetaCyc_GHE1_3239_MONOMER.
- a cis-keto-meroacyl-AMP + ADP + phosphate + holo-[acyl-carrier protein] ⇌ a cis-keto-C60-meroacyl-[acp] + ATP in the intracellular. MNXR38027_i (EC 6.2.1.-), encoded by MetaCyc_GHE1_3568_MONOMER.
- CO(2) + a 3-oxoacyl-[acp] + holo-[acyl-carrier protein] ⇌ a 2,3,4-saturated fatty acyl-[acp] + a malonyl-[acp] in the intracellular. MNXR36837_i (EC 2.3.1.41), encoded by MetaCyc_GHE1_2399_MONOMER or MetaCyc_GHE1_3239_MONOMER.
- H(+) + a trans-2-enoyl-[acyl-carrier protein] + NADPH ⇌ NADP(+) + a 2,3,4-saturated fatty acyl-[acp] in the intracellular. MNXR20331_i (EC 1.3.1.10), encoded by MetaCyc_GHE1_2379_MONOMER or MetaCyc_GHE1_4021_MONOMER.
- H(+) + NADH(2-) + a trans-2-enoyl-[acyl-carrier protein] ⇌ a 2,3,4-saturated fatty acyl-[acp] + NAD(+) in the intracellular. MNXR20330_i (EC 1.3.1.9), no gene assigned.
- H(+) + NADH(2-) + a trans-delta2-cis-delta17-C36:2-[acp] ⇌ a cis-delta17-C36:1-[acp] + NAD(+) in the intracellular. MNXR64092_i (EC 1.3.1.-), encoded by MetaCyc_GHE1_2379_MONOMER or MetaCyc_GHE1_4021_MONOMER.
- a cis-delta17-C36:1-[acp] + a malonyl-[acp] ⇌ a cis-delta19-3-oxo-C38:1-[acp] + CO(2) + holo-[acyl-carrier protein] in the intracellular. MNXR64009_i (EC 2.3.1.41), encoded by MetaCyc_GHE1_2399_MONOMER or MetaCyc_GHE1_3239_MONOMER.
- a cis-delta13-C32:1-[acp] + a malonyl-[acp] ⇌ a cis-delta15-3-oxo-C34:1-[acp] + CO(2) + holo-[acyl-carrier protein] in the intracellular. MNXR64047_i (EC 2.3.1.41), encoded by MetaCyc_GHE1_2399_MONOMER or MetaCyc_GHE1_3239_MONOMER.
- a cis-Δ3-decenoyl-[acp] + a malonyl-[acp] ⇌ a 3-oxo-cis-Δ5-dodecenoyl-[acp] + CO(2) + holo-[acyl-carrier protein] in the intracellular. MNXR37931_i, no gene assigned.
- a trans-keto-meroacyl-AMP + ADP + phosphate + holo-[acyl-carrier protein] ⇌ a trans-keto-C61-meroacyl-[acp] + ATP in the intracellular. MNXR38028_i (EC 6.2.1.-), encoded by MetaCyc_GHE1_3568_MONOMER.
- CO(2) + a 3-oxoacyl-[acp] + holo-[acyl-carrier protein] ⇌ a malonyl-[acp] + acyl-[acyl-carrier protein] in the intracellular. MNXR61508_i (EC 2.3.1.41), encoded by MetaCyc_GHE1_2399_MONOMER or MetaCyc_GHE1_3239_MONOMER.
- CoA + CO(2) + a 3-oxo-behenoyl-[acp] ⇌ icosanoyl-CoA(4-) + a malonyl-[acp] in the intracellular. MNXR24531_i (EC 2.3.1.41), encoded by MetaCyc_GHE1_2399_MONOMER or MetaCyc_GHE1_3239_MONOMER.
- a cis-delta5-C24:1-[acp] + a malonyl-[acp] ⇌ a cis-delta7-3-oxo-C26:1-[acp] + CO(2) + holo-[acyl-carrier protein] in the intracellular. MNXR64045_i (EC 2.3.1.41), encoded by MetaCyc_GHE1_2399_MONOMER or MetaCyc_GHE1_3239_MONOMER.
- CO(2) + a 3-oxo-octanoyl-[acp] + holo-[acyl-carrier protein] ⇌ a malonyl-[acp] + a hexanoyl-[acp] in the intracellular. MNXR37881_i (EC 2.3.1.41), encoded by MetaCyc_GHE1_2399_MONOMER or MetaCyc_GHE1_3239_MONOMER.
- H(+) + holo-[acyl-carrier protein] + malonyl-CoA ⇌ CoA + a malonyl-[acp] in the intracellular. MNXR62017_i (EC 2.3.1.39), encoded by MetaCyc_GHE1_2549_MONOMER.
- a cis-docos-3-enoyl-[acp] + a malonyl-[acp] ⇌ a cis-delta5-3-oxo-C24:1-[acp] + CO(2) + holo-[acyl-carrier protein] in the intracellular. MNXR64038_i (EC 2.3.1.41), encoded by MetaCyc_GHE1_2399_MONOMER or MetaCyc_GHE1_3239_MONOMER.
- a cis-delta11-C30:1-[acp] + a malonyl-[acp] ⇌ a cis-delta13-3-oxo-C32:1-[acp] + CO(2) + holo-[acyl-carrier protein] in the intracellular. MNXR64034_i (EC 2.3.1.41), encoded by MetaCyc_GHE1_2399_MONOMER or MetaCyc_GHE1_3239_MONOMER.
- a cis-delta7-C26:1-[acp] + a malonyl-[acp] ⇌ a cis-delta9-3-oxo-C28:1-[acp] + CO(2) + holo-[acyl-carrier protein] in the intracellular. MNXR64033_i (EC 2.3.1.41), encoded by MetaCyc_GHE1_2399_MONOMER or MetaCyc_GHE1_3239_MONOMER.
- CO(2) + a 3-oxo-hexanoyl-[acp] + holo-[acyl-carrier protein] ⇌ a butyryl-[acp] + a malonyl-[acp] in the intracellular. MNXR37880_i (EC 2.3.1.41), encoded by MetaCyc_GHE1_2399_MONOMER or MetaCyc_GHE1_3239_MONOMER.
- H(+) + a butyryl-[acp] + malonyl-CoA ⇌ CoA + CO(2) + a 3-oxo-hexanoyl-[acp] in the intracellular. MNXR63792_i (EC 2.3.1.41), encoded by MetaCyc_GHE1_2399_MONOMER or MetaCyc_GHE1_3239_MONOMER.
- H(+) + NADPH + a 3-oxo-hexanoyl-[acp] ⇌ an (R)-3-hydroxyhexanoyl-[acp] + NADP(+) in the intracellular. MNXR23864_i (EC 1.1.1.100), no gene assigned.
- H2O + a trans hex-2-enoyl-[acp] ⇌ an (R)-3-hydroxyhexanoyl-[acp] in the intracellular. MNXR23865_i (EC 4.2.1.59), no gene assigned.
- H(+) + NADPH + a 3-oxoacyl-[acp] ⇌ NADP(+) + a (3R)-3-hydroxyacyl-[acyl-carrier protein] in the intracellular. MNXR19616_i (EC 1.1.1.100), no gene assigned.
- H2O + a trans-2-enoyl-[acyl-carrier protein] ⇌ a (3R)-3-hydroxyacyl-[acyl-carrier protein] in the intracellular. MNXR19611_i (EC 4.2.1.59), no gene assigned.
- H(+) + a 3-oxo-cis-Δ7-tetradecenoyl-[acp] + NADPH ⇌ a 3R-hydroxy cis Δ7-tetradecenoyl-[acp] + NADP(+) in the intracellular. MNXR20965_i (EC 1.1.1.100), no gene assigned.
- a 3R-hydroxy cis Δ7-tetradecenoyl-[acp] ⇌ a trans-Δ3-cis-Δ7-tetradecenoyl-[acp] + H2O in the intracellular. MNXR20966_i (EC 4.2.1.59), no gene assigned.
- H(+) + NADPH + an acetoacetyl-[acp] ⇌ NADP(+) + a (R)-3-hydroxybutanoyl-[acp] in the intracellular. MNXR23861_i (EC 1.1.1.100), no gene assigned.
- H2O + a crotonyl-[acp] ⇌ a (R)-3-hydroxybutanoyl-[acp] in the intracellular. MNXR20006_i (EC 4.2.1.59), no gene assigned.
- H(+) + NADPH + a trans dodec-2-enoyl-[acp] ⇌ NADP(+) + a dodecanoyl-[acp] in the intracellular. MNXR23876_i (EC 1.3.1.39), no gene assigned.
- H(+) + a dodecanoyl-[acp] + malonyl-CoA ⇌ CoA + CO(2) + a 3-oxo-myristoyl-[acp] in the intracellular. MNXR63796_i (EC 2.3.1.41), encoded by MetaCyc_GHE1_2399_MONOMER or MetaCyc_GHE1_3239_MONOMER.
- H(+) + a palmitoyl-[acp] + malonyl-CoA ⇌ a 3-oxo-stearoyl-[acp] + CoA + CO(2) in the intracellular. MNXR63788_i (EC 2.3.1.41), encoded by MetaCyc_GHE1_2399_MONOMER or MetaCyc_GHE1_3239_MONOMER.
- H(+) + a 3-oxo-stearoyl-[acp] + NADPH ⇌ a (R)-3-hydroxystearoyl-[acp] + NADP(+) in the intracellular. MNXR23932_i (EC 1.1.1.100), no gene assigned.
- a trans-octadec-2-enoyl-[acp] + H2O ⇌ a (R)-3-hydroxystearoyl-[acp] in the intracellular. MNXR23933_i (EC 4.2.1.59), no gene assigned.
- H(+) + a trans-2-enoyl-[acyl-carrier protein] + NADPH ⇌ NADP(+) + acyl-[acyl-carrier protein] in the intracellular. Acyl-[acyl-carrier protein]:NADP+ oxidoreductase (EC 1.3.1.10, 1.3.1.39), encoded by MetaCyc_GHE1_2379_MONOMER or MetaCyc_GHE1_4021_MONOMER.
- H(+) + NADPH + a trans hex-2-enoyl-[acp] ⇌ NADP(+) + a hexanoyl-[acp] in the intracellular. MNXR23866_i (EC 1.3.1.39), no gene assigned.
- H(+) + NADH(2-) + a trans hex-2-enoyl-[acp] ⇌ a hexanoyl-[acp] + NAD(+) in the intracellular. MNXR23949_i (EC 1.3.1.9), no gene assigned.
- H(+) + a hexanoyl-[acp] + malonyl-CoA ⇌ CoA + CO(2) + a 3-oxo-octanoyl-[acp] in the intracellular. MNXR63793_i (EC 2.3.1.41), encoded by MetaCyc_GHE1_2399_MONOMER or MetaCyc_GHE1_3239_MONOMER.
- H(+) + 3-methyl-2-oxobutanoate + an [apo BCAA dehydrogenase E2 protein] N6-lipoyl-L-lysine ⇌ an [apo BCAA dehydrogenase E2 protein] N6-S-[2-methylpropanoyl]dihydrolipoyl-L-lysine + CO(2) in the intracellular. MNXR61463_i (EC 1.2.4.4), no gene assigned.
- isobutyryl-CoA + an [apo BCAA dehydrogenase E2 protein] N6-dihydrolipoyl-L-lysine ⇌ an [apo BCAA dehydrogenase E2 protein] N6-S-[2-methylpropanoyl]dihydrolipoyl-L-lysine + CoA in the intracellular. MNXR19382_i (EC 2.3.1.168), no gene assigned.